Glutathione metabolism in Lacticaseibacillus rhamnosus
Subsystem of Lactobacillus rhamnosus strain Lrh9 (Tjmoutinho/Lactobacillus), a genome-scale metabolic model of Lacticaseibacillus rhamnosus. It holds 5 reactions and 6 genes.
The model file names no subsystems; reactions are grouped by the subsystem or pathway that their identifiers have in BiGG, VMH, KEGG or MetaCyc, so a group may be only a fragment of its pathway.

1. L-cysteinylglycine dipeptidase, EC 3.4.11.1, 3.4.11.2, 3.4.11.23
   H2O + Cys-Gly <-> Glycine + L-Cysteine  (cytosol)
   Genes: 47715_._150_._peg_._1 or (47715_._150_._peg_._1057 or 47715_._150_._peg_._2272)

2. L-Glutamate:L-cysteine gamma-ligase (ADP-forming), EC 6.3.2.2
   ATP + L-Glutamate + L-Cysteine -> ADP + Phosphate + H+ + gamma-Glutamylcysteine  (cytosol)
   Genes: 47715_._150_._peg_._172

3. glutathione gamma-glutamylaminopeptidase, EC 2.3.2.2, 3.4.19.13
   L-Glutamate + Cys-Gly -> H2O + GSH  (cytosol)

4. Glutathione:hydrogen-peroxide oxidoreductase, EC 1.11.1.9
   H2O2 + 2 GSH -> 2 H2O + Oxidized glutathione  (cytosol)
   Genes: 47715_._150_._peg_._559 or 47715_._150_._peg_._559

5. Thiosulfate:thiol sulfurtransferase, EC 2.8.1.3
   2 GSH + H2S2O3 <-> H+ + Sulfite + Oxidized glutathione + H2S  (cytosol)
   Genes: 47715_._150_._peg_._2848

Genes: 47715_._150_._peg_._172, 47715_._150_._peg_._1, 47715_._150_._peg_._1057, 47715_._150_._peg_._2272, 47715_._150_._peg_._559, 47715_._150_._peg_._2848